Path2Models BMID000000140297: Tropane, piperidine and pyridine alkaloid biosynthesis
Organism: Oligotropha carboxidovorans (strain ATCC 49405 / DSM 1227 / OM5)
3 reactions and 6 genes.
The model assigns no subsystems; reactions are grouped by the KEGG pathway of their KEGG reaction, so a group may be only a fragment of its pathway. Arrows are two-way because the pipeline did not curate directions.

1. L-Phenylalanine:2-oxoglutarate aminotransferase, EC 2.6.1.1, 2.6.1.24, 2.6.1.42, 2.6.1.5, 2.6.1.57, 2.6.1.58, 2.6.1.60, 2.6.1.7, 2.6.1.9
   2-oxoglutarate + L-phenylalanine <-> keto-phenylpyruvate + L-glutamate  (intracellular)
   Genes: OCAR_4773 or OCAR_7173 or MetaCyc_GJPZ_936_MONOMER or MetaCyc_GJPZ_2040_MONOMER
   KEGG R00694

2. L-phenylalanine:pyruvate aminotransferase, EC 2.6.1.58
   pyruvate + L-phenylalanine <-> keto-phenylpyruvate + L-alanine zwitterion  (intracellular)
   Genes: OCAR_4773 or OCAR_7173
   KEGG R00692

3. putrescine:putrescine 4-aminobutyltransferase (ammonia-forming), EC 2.5.1.44
   NH4(+) + sym-homospermidinium(3+) <-> 2 putrescine  (intracellular)
   Genes: OCAR_4912 or MetaCyc_GJPZ_3040_MONOMER
   KEGG R00018

Genes: OCAR_4773, OCAR_7173, MetaCyc_GJPZ_936_MONOMER, MetaCyc_GJPZ_2040_MONOMER, OCAR_4912, MetaCyc_GJPZ_3040_MONOMER